One subsystem of pair7_40-310REF (csiro/PLUM), a genome-scale metabolic model of Pseudomonas aeruginosa PAO1: 3 reactions and 2 genes.
The model file names no subsystems; reactions are grouped by the subsystem or pathway that their identifiers have in BiGG, VMH, KEGG or MetaCyc, so a group may be only a fragment of its pathway.

1. phosphoribosyl-ATP pyrophosphatase, EC 3.6.1.31
   1-(5-Phosphoribosyl)-ATP + H2O => H+ + Diphosphate + 1-(5-Phosphoribosyl)-AMP  (cytosol)
   Genes: hisE [PA5067]

2. phosphoribosyl-AMP cyclohydrolase, EC 3.5.4.19
   1-(5-Phosphoribosyl)-AMP + H2O + H+ => 1-(5-Phosphoribosyl)-5-[(5-phosphoribosylamino)methylideneamino]imidazole-4-carboxamide  (cytosol)
   Genes: hisI [PA5066]

3. Imidazolonepropionase, EC 3.5.2, 3.5.2.7
   4-Imidazolone-5-propanoate + H2O => N-Formimidoyl-L-glutamate + H+  (cytosol)

Subsystem: Histidine metabolism